A KEGG organism pathway
Organism: Bifidobacterium animalis subsp. animalis ATCC 25527 (Prokaryotes > Bacteria > Actinomycetota > Bifidobacterium)
Projected from a reference pathway through KEGG orthologs, so not all of it need apply to this organism.

[Reaction sequence 1]
(1) Pyruvate => (S)-2-Acetolactate. (S)-2-Acetolactate + CO2 <=> 2 Pyruvate (R00226, EC 2.2.1.6). Catalysed by acetolactate synthase I/II/III large subunit: BANAN_01450; acetolactate synthase I/III small subunit: ilvH (BANAN_01445).
(2) (S)-2-Acetolactate <=> 3-Hydroxy-3-methyl-2-oxobutanoic acid (R05071, EC 1.1.1.86). Catalysed by ketol-acid reductoisomerase: BANAN_00740.
(3) 3-Hydroxy-3-methyl-2-oxobutanoic acid => (R)-2,3-Dihydroxy-3-methylbutanoate. (R)-2,3-Dihydroxy-3-methylbutanoate + NADP+ <=> 3-Hydroxy-3-methyl-2-oxobutanoic acid + NADPH + H+ (R04440, EC 1.1.1.86). Catalysed by ketol-acid reductoisomerase: BANAN_00740.
* Alternative to steps 2-3: (S)-2-Acetolactate => (R)-2,3-Dihydroxy-3-methylbutanoate. (R)-2,3-Dihydroxy-3-methylbutanoate + NADP+ <=> (S)-2-Acetolactate + NADPH + H+ (R04439, EC 1.1.1.86). Catalysed by ketol-acid reductoisomerase: BANAN_00740.
(4) (R)-2,3-Dihydroxy-3-methylbutanoate => 3-Methyl-2-oxobutanoic acid. (R)-2,3-Dihydroxy-3-methylbutanoate <=> 3-Methyl-2-oxobutanoic acid + H2O (R04441, EC 4.2.1.9). Catalysed by dihydroxy-acid dehydratase: BANAN_03140.
(5) 3-Methyl-2-oxobutanoic acid <=> L-Valine. L-Valine + 2-Oxoglutarate <=> 3-Methyl-2-oxobutanoic acid + L-Glutamate (R01214, EC 2.6.1.42). Catalysed by branched-chain amino acid aminotransferase: BANAN_04480.
(6) New starting compound: 2-Oxobutanoate => (S)-2-Aceto-2-hydroxybutanoate. Pyruvate + 2-Oxobutanoate <=> (S)-2-Aceto-2-hydroxybutanoate + CO2 (R08648, EC 2.2.1.6). Catalysed by acetolactate synthase I/II/III large subunit: BANAN_01450; acetolactate synthase I/III small subunit: ilvH.
(7) (S)-2-Aceto-2-hydroxybutanoate <=> (R)-3-Hydroxy-3-methyl-2-oxopentanoate (R05069, EC 1.1.1.86). Catalysed by ketol-acid reductoisomerase: BANAN_00740.
(8) (R)-3-Hydroxy-3-methyl-2-oxopentanoate => (R)-2,3-Dihydroxy-3-methylpentanoate. (R)-2,3-Dihydroxy-3-methylpentanoate + NADP+ <=> (R)-3-Hydroxy-3-methyl-2-oxopentanoate + NADPH + H+ (R05068, EC 1.1.1.86). Catalysed by ketol-acid reductoisomerase: BANAN_00740.
(9) (R)-2,3-Dihydroxy-3-methylpentanoate => (S)-3-Methyl-2-oxopentanoic acid. (R)-2,3-Dihydroxy-3-methylpentanoate <=> (S)-3-Methyl-2-oxopentanoic acid + H2O (R05070, EC 4.2.1.9). Catalysed by dihydroxy-acid dehydratase: BANAN_03140.
(10) (S)-3-Methyl-2-oxopentanoic acid <=> L-Isoleucine. L-Isoleucine + 2-Oxoglutarate <=> (S)-3-Methyl-2-oxopentanoic acid + L-Glutamate (R02199, EC 2.6.1.42). Catalysed by branched-chain amino acid aminotransferase: BANAN_04480.

[Reaction sequence 2]
(1) Oxaloacetate + Acetyl-CoA => Citrate. Citrate + CoA <=> Acetyl-CoA + H2O + Oxaloacetate (R00351, EC 2.3.3.1). Catalysed by citrate synthase: BANAN_02735.
(2) Citrate => Isocitrate. Citrate <=> cis-Aconitate + H2O (R01325, EC 4.2.1.3). Catalysed by aconitate hydratase: BANAN_05580. Then: Isocitrate <=> cis-Aconitate + H2O (R01900, EC 4.2.1.3). Catalysed by aconitate hydratase: BANAN_05580. Alternatively: Citrate <=> Isocitrate (R01324, EC 4.2.1.3). Catalysed by aconitate hydratase: BANAN_05580.
(3) Isocitrate => 2-Oxoglutarate. Isocitrate + NADP+ <=> Oxalosuccinate + NADPH + H+ (R01899, EC 1.1.1.42). Catalysed by isocitrate dehydrogenase: BANAN_03785. Then: Oxalosuccinate <=> 2-Oxoglutarate + CO2 (R00268, EC 1.1.1.42). Catalysed by isocitrate dehydrogenase: BANAN_03785. Alternatively: Isocitrate + NADP+ <=> 2-Oxoglutarate + CO2 + NADPH + H+ (R00267, EC 1.1.1.42). Catalysed by isocitrate dehydrogenase: BANAN_03785.

[Reaction sequence 3]
(1) L-Glutamate => N-Acetyl-L-glutamate. Acetyl-CoA + L-Glutamate <=> CoA + N-Acetyl-L-glutamate (R00259, EC 2.3.1.1). Catalysed by glutamate N-acetyltransferase / amino-acid N-acetyltransferase: argJ (BANAN_03565); N-acetylglutamate synthase: BANAN_04325.
(2) N-Acetyl-L-glutamate => N-Acetyl-L-glutamate 5-phosphate. ATP + N-Acetyl-L-glutamate <=> ADP + N-Acetyl-L-glutamate 5-phosphate (R02649, EC 2.7.2.8). Catalysed by acetylglutamate kinase: BANAN_03570.
(3) N-Acetyl-L-glutamate 5-phosphate => N-Acetyl-L-glutamate 5-semialdehyde. N-Acetyl-L-glutamate 5-semialdehyde + Orthophosphate + NADP+ <=> N-Acetyl-L-glutamate 5-phosphate + NADPH + H+ (R03443, EC 1.2.1.38). Catalysed by N-acetyl-gamma-glutamyl-phosphate reductase: argC (BANAN_03560).
(4) N-Acetyl-L-glutamate 5-semialdehyde => N-Acetylornithine. N-Acetylornithine + 2-Oxoglutarate <=> N-Acetyl-L-glutamate 5-semialdehyde + L-Glutamate (R02283, EC 2.6.1.11). Catalysed by acetylornithine/N-succinyldiaminopimelate aminotransferase: argD (BANAN_03575).
(5) N-Acetylornithine => L-Ornithine. N-Acetylornithine + L-Glutamate <=> L-Ornithine + N-Acetyl-L-glutamate (R02282, EC 2.3.1.35). Catalysed by glutamate N-acetyltransferase / amino-acid N-acetyltransferase: argJ.

[Reaction sequence 4]
(1) 3-Methyl-2-oxobutanoic acid + Acetyl-CoA => alpha-Isopropylmalate. alpha-Isopropylmalate + CoA <=> Acetyl-CoA + 3-Methyl-2-oxobutanoic acid + H2O (R01213, EC 2.3.3.13). Catalysed by 2-isopropylmalate synthase: BANAN_01135.
(2) alpha-Isopropylmalate => (2R,3S)-3-Isopropylmalate. alpha-Isopropylmalate <=> 2-Isopropylmaleate + H2O (R03968, EC 4.2.1.33). Catalysed by 3-isopropylmalate/(R)-2-methylmalate dehydratase large subunit: BANAN_01255; 3-isopropylmalate/(R)-2-methylmalate dehydratase small subunit: leuD (BANAN_01260). Then: (2R,3S)-3-Isopropylmalate <=> 2-Isopropylmaleate + H2O (R04001, EC 4.2.1.33). Catalysed by 3-isopropylmalate/(R)-2-methylmalate dehydratase large subunit: BANAN_01255; 3-isopropylmalate/(R)-2-methylmalate dehydratase small subunit: leuD.
(3) (2R,3S)-3-Isopropylmalate => 4-Methyl-2-oxopentanoate. (2R,3S)-3-Isopropylmalate + NAD+ <=> (2S)-2-Isopropyl-3-oxosuccinate + NADH + H+ (R04426, EC 1.1.1.85). Catalysed by 3-isopropylmalate dehydrogenase: BANAN_06645. Then: 4-Methyl-2-oxopentanoate + CO2 <=> (2S)-2-Isopropyl-3-oxosuccinate (R01652). Non-enzymatic.

[Reaction sequence 5 (genes listed for only part of it)]
(1) Pyruvate => (R)-2-Methylmalate. Reaction R07399. No gene is listed for this step.
(2) (R)-2-Methylmalate => 2-Methylmaleate. (R)-2-Methylmalate <=> 2-Methylmaleate + H2O (R03896, EC 4.2.1.35). Catalysed by 3-isopropylmalate/(R)-2-methylmalate dehydratase large subunit: BANAN_01255; 3-isopropylmalate/(R)-2-methylmalate dehydratase small subunit: leuD.
(3) 2-Methylmaleate => D-erythro-3-Methylmalate. 2-Methylmaleate + H2O <=> D-erythro-3-Methylmalate (R03898, EC 4.2.1.35). Catalysed by 3-isopropylmalate/(R)-2-methylmalate dehydratase large subunit: BANAN_01255; 3-isopropylmalate/(R)-2-methylmalate dehydratase small subunit: leuD.
(4) D-erythro-3-Methylmalate => 2-Oxobutanoate. 2-Oxobutanoate + CO2 + NADH + H+ <=> D-erythro-3-Methylmalate + NAD+ (R00994, EC 1.1.1.85). Catalysed by 3-isopropylmalate dehydrogenase: BANAN_06645.

[Further reactions]
* L-Aspartate => 4-Phospho-L-aspartate. ATP + L-Aspartate <=> ADP + 4-Phospho-L-aspartate (R00480, EC 2.7.2.4). Catalysed by aspartate kinase: BANAN_01115.
* 4-Phospho-L-aspartate => L-Aspartate 4-semialdehyde. L-Aspartate 4-semialdehyde + Orthophosphate + NADP+ <=> 4-Phospho-L-aspartate + NADPH + H+ (R02291, EC 1.2.1.11). Catalysed by aspartate-semialdehyde dehydrogenase: BANAN_01125.
* 2-Oxoglutarate <=> L-Glutamate. L-Alanine + 2-Oxoglutarate <=> Pyruvate + L-Glutamate (R00258, EC 2.6.1.2). Catalysed by alanine-synthesizing transaminase: BANAN_03440, BANAN_04190.
* Links 2-Oxoglutarate + L-Phenylalanine and L-Glutamate + Phenylpyruvate. L-Phenylalanine + 2-Oxoglutarate <=> Phenylpyruvate + L-Glutamate (R00694, EC 2.6.1.1). Catalysed by aspartate aminotransferase: BANAN_01600; aspartate aminotransferase: BANAN_01325.
* Links 2-Oxoglutarate + L-Tyrosine and L-Glutamate + 3-(4-Hydroxyphenyl)pyruvate. L-Tyrosine + 2-Oxoglutarate <=> 3-(4-Hydroxyphenyl)pyruvate + L-Glutamate (R00734, EC 2.6.1.1). Catalysed by aspartate aminotransferase: BANAN_01600; aspartate aminotransferase: BANAN_01325.
* 2-Oxoglutarate => Succinyl-CoA. 2-Oxoglutarate + CoA + NAD+ <=> Succinyl-CoA + CO2 + NADH + H+ (R08549, EC 1.2.1.105). Catalysed by dihydrolipoyl dehydrogenase: BANAN_03480.
* 2-Oxoadipate => Glutaryl-CoA. 2-Oxoadipate + CoA + NAD+ <=> Glutaryl-CoA + CO2 + NADH + H+ (R01933, EC 1.2.1.-). Catalysed by dihydrolipoyl dehydrogenase: BANAN_03480.
* Pyruvate => Acetyl-CoA. Pyruvate + CoA + NAD+ <=> Acetyl-CoA + CO2 + NADH + H+ (R00209, EC 1.2.1.104). Catalysed by dihydrolipoyl dehydrogenase: BANAN_03480.
* 3-Methyl-2-oxobutanoic acid => 2-Methylpropanoyl-CoA. 3-Methyl-2-oxobutanoic acid + CoA + NAD+ <=> 2-Methylpropanoyl-CoA + CO2 + NADH + H+ (R01210, EC 1.2.1.25). Catalysed by dihydrolipoyl dehydrogenase: BANAN_03480.
* 2-Oxobutanoate <=> (S)-2-Aminobutanoate. (S)-2-Aminobutanoate + 2-Oxoglutarate <=> 2-Oxobutanoate + L-Glutamate (R10991, EC 2.6.1.42). Catalysed by branched-chain amino acid aminotransferase: BANAN_04480.
* (S)-3-Methyl-2-oxopentanoic acid => (S)-2-Methylbutanoyl-CoA. (S)-3-Methyl-2-oxopentanoic acid + CoA + NAD+ <=> (S)-2-Methylbutanoyl-CoA + CO2 + NADH + H+ (R03171, EC 1.2.1.25). Catalysed by dihydrolipoyl dehydrogenase: BANAN_03480.
* Oxaloacetate <=> L-Aspartate. L-Aspartate + 2-Oxoglutarate <=> Oxaloacetate + L-Glutamate (R00355, EC 2.6.1.1). Catalysed by aspartate aminotransferase: BANAN_01600; aspartate aminotransferase: BANAN_01325.
* alpha-Isopropylmalate => (2R,3S)-3-Isopropylmalate. (2R,3S)-3-Isopropylmalate <=> alpha-Isopropylmalate (R10170, EC 4.2.1.33). Catalysed by 3-isopropylmalate/(R)-2-methylmalate dehydratase large subunit: BANAN_01255; 3-isopropylmalate/(R)-2-methylmalate dehydratase small subunit: leuD.
* (2R,3S)-3-Isopropylmalate => 4-Methyl-2-oxopentanoate. (2R,3S)-3-Isopropylmalate + NAD+ <=> 4-Methyl-2-oxopentanoate + CO2 + NADH + H+ (R10052, EC 1.1.1.85). Catalysed by 3-isopropylmalate dehydrogenase: BANAN_06645.
* 4-Methyl-2-oxopentanoate <=> L-Leucine. L-Leucine + 2-Oxoglutarate <=> 4-Methyl-2-oxopentanoate + L-Glutamate (R01090, EC 2.6.1.42). Catalysed by branched-chain amino acid aminotransferase: BANAN_04480.
* 4-Methyl-2-oxopentanoate => 3-Methylbutanoyl-CoA. 4-Methyl-2-oxopentanoate + CoA + NAD+ <=> 3-Methylbutanoyl-CoA + CO2 + NADH + H+ (R01651, EC 1.2.1.25). Catalysed by dihydrolipoyl dehydrogenase: BANAN_03480.
* 2-(2'-Methylthio)ethylmalic acid <=> 3-(2'-Methylthio)ethylmalic acid (R08620, EC 4.2.1.170). Catalysed by 3-isopropylmalate/(R)-2-methylmalate dehydratase large subunit: BANAN_01255.
* Links 2-Oxo-5-methylthiopentanoic acid and Homomethionine. 2-Oxo-5-methylthiopentanoic acid + L-Amino acid <=> Homomethionine + 2-Oxo acid (R08622, EC 2.6.1.-). Catalysed by branched-chain amino acid aminotransferase: BANAN_04480.
* 2-(3'-Methylthio)propylmalic acid <=> 3-(3'-Methylthio)propylmalic acid (R08624, EC 4.2.1.170). Catalysed by 3-isopropylmalate/(R)-2-methylmalate dehydratase large subunit: BANAN_01255.
* Links 2-Oxo-6-methylthiohexanoic acid and Dihomomethionine. 2-Oxo-6-methylthiohexanoic acid + L-Amino acid <=> Dihomomethionine + 2-Oxo acid (R08626, EC 2.6.1.-). Catalysed by branched-chain amino acid aminotransferase: BANAN_04480.
* 2-(4'-Methylthio)butylmalic acid <=> 3-(4'-Methylthio)butylmalic acid (R08628, EC 4.2.1.170). Catalysed by 3-isopropylmalate/(R)-2-methylmalate dehydratase large subunit: BANAN_01255.
* 2-(5'-Methylthio)pentylmalic acid <=> 3-(5'-Methylthio)pentylmalic acid (R08634, EC 4.2.1.170). Catalysed by 3-isopropylmalate/(R)-2-methylmalate dehydratase large subunit: BANAN_01255.
* 2-(6'-Methylthio)hexylmalic acid <=> 3-(6'-Methylthio)hexylmalic acid (R08641, EC 4.2.1.170). Catalysed by 3-isopropylmalate/(R)-2-methylmalate dehydratase large subunit: BANAN_01255.
* 2-(7'-Methylthio)heptylmalic acid <=> 3-(7'-Methylthio)heptylmalic acid (R08645, EC 4.2.1.170). Catalysed by 3-isopropylmalate/(R)-2-methylmalate dehydratase large subunit: BANAN_01255.

Name of this pathway: 2-Oxocarboxylic acid metabolism - Bifidobacterium animalis subsp. animalis ATCC 25527
KEGG pathway bni01210
Class: Pathway map

[Modules complete in this genome]
* Valine/isoleucine biosynthesis, pyruvate => valine / 2-oxobutanoate => isoleucine (M00019)
* Ornithine biosynthesis, glutamate => ornithine (M00028)
* Citrate cycle, first carbon oxidation, oxaloacetate => 2-oxoglutarate (M00010)
* Leucine biosynthesis, 2-oxoisovalerate => 2-oxoisocaproate (M00432)
